One subsystem of Path2Models BMID000000141516, a genome-scale metabolic model of Kocuria rhizophila (strain ATCC 9341 / DSM 348 / NBRC 103217 / DC2201): 32 reactions and 38 genes.
The model assigns no subsystems; reactions are grouped by the KEGG pathway of their KEGG reaction, so a group may be only a fragment of its pathway. Arrows are two-way because the pipeline did not curate directions.

reaction | equation | compartment | EC | gene rule | PMID
L-serine hydro-lyase (adding homocysteine; L-cystathionine-forming) | H2O + L-cystathionine dizwitterion ⇌ homocysteine zwitterion + L-serine | intracellular | 4.2.1.22 | KRH_16340 or MetaCyc_GJ8F_525_MONOMER or MetaCyc_GJ8F_526_MONOMER or MetaCyc_GJ8F_527_MONOMER | -
L-cystathionine L-homocysteine-lyase (deaminating; pyruvate-forming) | H2O + L-cystathionine dizwitterion ⇌ homocysteine zwitterion + NH4(+) + pyruvate | intracellular | 4.4.1.8 | KRH_01110 or MetaCyc_GJ8F_2147_MONOMER | -
5-Methyltetrahydropteroyltri-L-glutamate:L-homocysteine S-methyltransferase | homocysteine zwitterion + 5-methyltetrahydropteroyltri-L-glutamate(4-) ⇌ tetrahydropteroyltri-L-glutamate(4-) + L-methionine zwitterion | intracellular | 2.1.1.14 | KRH_02320 or KRH_20910 or MetaCyc_GJ8F_2145_MONOMER | -
ATP:L-methionine S-adenosyltransferase | H2O + ATP + L-methionine zwitterion ⇌ diphosphate(3-) + S-adenosyl-L-methionine + phosphate | intracellular | 2.5.1.6 | KRH_13260 or MetaCyc_GJ8F_1359_MONOMER | -
S-Adenosyl-L-methionine:L-homocysteine S-methyltransferase | H(+) + S-adenosyl-L-homocysteine + L-methionine zwitterion ⇌ homocysteine zwitterion + S-adenosyl-L-methionine | intracellular | 2.1.1.-, 2.1.1.10 | KRH_02320 or KRH_20910 | -
O4-succinyl-L-homoserine:hydrogen sulfide S-(3-amino-3-carboxypropyl)transferase | O-succinyl-L-homoserinate(1-) + hydrogen sulfide ⇌ homocysteine zwitterion + succinate(2-) | intracellular | 2.5.1.-, 2.5.1.48, 4.2.99.9 | KRH_18800 or KRH_20930 | -
O-acetyl-L-homoserine acetate-lyase (L-homocysteine forming) | H(+) + thioredoxin + trioxidosulfanidosulfate(1-) + O-acetyl-L-homoserine zwitterion ⇌ homocysteine zwitterion + thioredoxin disulfide + acetate + HSO(3)(-) | intracellular | 2.5.1.49 | KRH_18800 or KRH_20930 or KRH_16600 or KRH_20920 | -
O3-acetyl-L-serine:hydrogen-sulfide 2-amino-2-carboxyethyltransferase | acetate + L-cysteine zwitterion ⇌ O-acetyl-L-serine zwitterion + hydrogen sulfide | intracellular | 2.5.1.47, 2.5.1.49, 2.5.1.65, 4.2.99.8 | KRH_05150 or KRH_05160 or KRH_14640 or KRH_16340 or MetaCyc_GJ8F_525_MONOMER or MetaCyc_GJ8F_526_MONOMER or MetaCyc_GJ8F_527_MONOMER or MetaCyc_GJ8F_1499_MONOMER | -
acetyl-CoA:L-serine O-acetyltransferase | CoA + O-acetyl-L-serine zwitterion ⇌ acetyl-CoA(4-) + L-serine | intracellular | 2.3.1.30 | KRH_14650 or MetaCyc_GJ8F_1500_MONOMER | -
Acetyl-CoA:L-homoserine O-acetyltransferase | CoA + O-acetyl-L-homoserine zwitterion ⇌ acetyl-CoA(4-) + L-homoserine zwitterion | intracellular | 2.3.1.31 | KRH_16590 or MetaCyc_GJ8F_1701_MONOMER | -
L-Homoserine:NAD+ oxidoreductase | H(+) + NADH(2-) + L-aspartate 4-semialdehyde ⇌ L-homoserine zwitterion + NAD(+) | intracellular | 1.1.1.3 | KRH_09640 | -
L-homoserine:NADP+ oxidoreductase | H(+) + L-aspartate 4-semialdehyde + NADPH ⇌ L-homoserine zwitterion + NADP(+) | intracellular | 1.1.1.3 | KRH_09640 or MetaCyc_GJ8F_983_MONOMER | -
L-Aspartate-4-semialdehyde:NADP+ oxidoreductase (phosphorylating) | H(+) + 4-phosphonato-L-aspartic acid(2-) + NADPH ⇌ L-aspartate 4-semialdehyde + NADP(+) + phosphate | intracellular | 1.2.1.11 | KRH_05650 or MetaCyc_GJ8F_578_MONOMER | -
3-Mercaptolactate:NAD+ oxidoreductase | H(+) + NADH(2-) + 3-mercaptopyruvate ⇌ NAD(+) + 3-Mercaptolactate | intracellular | 1.1.1.27 | KRH_05010 | -
L-Serine hydro-lyase | 2-aminoacrylic acid + H2O ⇌ L-serine | intracellular | 4.3.1.17 | KRH_00620 | -
O3-Acetyl-L-serine acetate-lyase (adding hydrogen sulfide) | H(+) + S-sulfo-L-cysteine + acetate ⇌ trioxidosulfanidosulfate(1-) + O-acetyl-L-serine zwitterion | intracellular | 2.5.1.47, 2.5.1.48 | MetaCyc_GJ8F_525_MONOMER or MetaCyc_GJ8F_526_MONOMER or MetaCyc_GJ8F_527_MONOMER or MetaCyc_GJ8F_1499_MONOMER | -
3-Mercaptopyruvate:cyanide sulfurtransferase | pyruvate + trioxidosulfanidosulfate(1-) ⇌ 3-mercaptopyruvate + HSO(3)(-) | intracellular | 2.8.1.2 | KRH_14060 or KRH_21880 | -
L-Cysteine hydrogen-sulfide-lyase (deaminating; pyruvate-forming) | H2O + L-cysteine zwitterion ⇌ H(+) + NH4(+) + pyruvate + hydrogen sulfide | intracellular | 4.1.99.1, 4.4.1.1, 4.4.1.8 | KRH_01110 | -
O-acetyl-L-homoserine:hydrogen sulfide S-(3-amino-3-carboxypropyl)transferase | O-acetyl-L-homoserine zwitterion + hydrogen sulfide ⇌ homocysteine zwitterion + acetate | intracellular | 2.5.1.49, 4.2.99.10, 4.2.99.8 | KRH_16600 or KRH_20920 or KRH_18800 or KRH_20930 or MetaCyc_GJ8F_1702_MONOMER or MetaCyc_GJ8F_2146_MONOMER | -
O-Acetyl-L-homoserine succinate-lyase (adding cysteine) | H(+) + acetate + L-cystathionine dizwitterion ⇌ L-cysteine zwitterion + O-acetyl-L-homoserine zwitterion | intracellular | 2.5.1.48, 2.5.1.49, 4.2.99.9 | KRH_18800 or KRH_20930 | -
O-Succinyl-L-homoserine succinate-lyase (adding cysteine) | H(+) + succinate(2-) + L-cystathionine dizwitterion ⇌ L-cysteine zwitterion + O-succinyl-L-homoserinate(1-) | intracellular | 2.5.1.48, 4.2.99.9 | KRH_18800 or KRH_20930 or MetaCyc_GJ8F_2147_MONOMER | -
L-cystathionine cysteine-lyase (deaminating; 2-oxobutanoate-forming) | H2O + L-cystathionine dizwitterion ⇌ NH4(+) + 2-oxobutanoate + L-cysteine zwitterion | intracellular | 4.4.1.1 | MetaCyc_GJ8F_1499_MONOMER | -
O-Succinyl-L-homoserine succinate-lyase (deaminating; 2-oxobutanoate-forming) | H(+) + H2O + O-succinyl-L-homoserinate(1-) ⇌ 2 H(+) + NH4(+) + 2-oxobutanoate + succinate(2-) | intracellular | 2.5.1.48, 4.2.99.9 | KRH_18800 or KRH_20930 or MetaCyc_GJ8F_2147_MONOMER | -
L-Cystine L-Cysteine-lyase (deaminating) | H2O + L-cystine zwitterion ⇌ NH4(+) + pyruvate + 3-disulfanyl-L-alanine zwitterion | intracellular | 4.4.1.1, 4.4.1.8 | KRH_01110 | -
5-Methyltetrahydrofolate:L-homocysteine S-methyltransferase | L-methionine zwitterion + (6S)-5,6,7,8-tetrahydrofolate ⇌ homocysteine zwitterion + 5-methyltetrahydrofolate(2-) | intracellular | 2.1.1.13, 2.1.1.14 | KRH_02320 or KRH_20910 | -
Trimethylaminoacetate:L-homosysteine S-methyltransferase | homocysteine zwitterion + betaine ⇌ N,N-dimethylglycine zwitterion + L-methionine zwitterion | intracellular | 2.1.1.5 | KRH_02320 or KRH_20910 | -
S-(5-deoxy-D-ribos-5-yl)-L-homocysteine homocysteine-lyase [(4S)-4,5-dihydroxypentan-2,3-dione-forming] | homocysteine zwitterion + (S)-4,5-dihydroxypentane-2,3-dione ⇌ S-(5-deoxy-D-ribos-5-yl)-L-homocysteine zwitterion | intracellular | 4.4.1.21 | - | -
S-Adenosyl-L-homocysteine homocysteinylribohydrolase | adenine + S-(5-deoxy-D-ribos-5-yl)-L-homocysteine zwitterion ⇌ S-adenosyl-L-homocysteine + H2O | intracellular | 3.2.2.9 | KRH_15970 or MetaCyc_GJ8F_1637_MONOMER | -
ATP:L-aspartate 4-phosphotransferase | ATP + L-aspartate(1-) ⇌ 4-phosphonato-L-aspartic acid(2-) + ADP | intracellular | 2.7.2.4 | KRH_02810 or MetaCyc_GJ8F_286_MONOMER | -
Methylthioadenosine methylthioribohydrolase | adenine + 5-S-methyl-5-thio-alpha-D-ribofuranose ⇌ 5'-S-methyl-5'-thioadenosine + H2O | intracellular | 3.2.2.16, 3.2.2.9 | KRH_15970 | -
5-Methylthio-5-deoxy-D-ribose-1-phosphate ketol-isomerase | S-methyl-5-thio-alpha-D-ribose 1-phosphate(2-) ⇌ S-methyl-5-thio-D-ribulose 1-phosphate(2-) | intracellular | 5.3.1.23 | - | -
L-cysteate:2-oxoglutarate aminotransferase | 2-oxoglutarate + L-cysteate(1-) ⇌ 3-sulfonatopyruvate(2-) + L-glutamate | intracellular | 2.6.1.1 | MetaCyc_GJ8F_595_MONOMER | -

Genes: KRH_16340, MetaCyc_GJ8F_525_MONOMER, MetaCyc_GJ8F_526_MONOMER, MetaCyc_GJ8F_527_MONOMER, KRH_02810, MetaCyc_GJ8F_286_MONOMER, KRH_05650, MetaCyc_GJ8F_578_MONOMER, KRH_09640, MetaCyc_GJ8F_983_MONOMER, KRH_15970, KRH_01110, MetaCyc_GJ8F_2147_MONOMER, KRH_02320, KRH_20910, MetaCyc_GJ8F_2145_MONOMER, KRH_13260, MetaCyc_GJ8F_1359_MONOMER, MetaCyc_GJ8F_1637_MONOMER, KRH_18800, KRH_20930, KRH_05150, KRH_05160, KRH_14640, MetaCyc_GJ8F_1499_MONOMER, KRH_14650, MetaCyc_GJ8F_1500_MONOMER, KRH_00620, KRH_14060, KRH_21880, KRH_05010, KRH_16590, MetaCyc_GJ8F_1701_MONOMER, KRH_16600, KRH_20920, MetaCyc_GJ8F_1702_MONOMER, MetaCyc_GJ8F_2146_MONOMER, MetaCyc_GJ8F_595_MONOMER

Subsystem: Cysteine and methionine metabolism